One subsystem of KBase model GCF_001412595.1, a genome-scale metabolic model of Massilia sp. WG5: 22 reactions and 36 genes.
The model file names no subsystems; reactions are grouped by the subsystem or pathway that their identifiers have in BiGG, VMH, KEGG or MetaCyc, so a group may be only a fragment of its pathway.

- ATP + L-Aspartate <=> ADP + 4-Phospho-L-aspartate in the cytosol. ATP:L-aspartate 4-phosphotransferase (EC 2.7.2.4), encoded by AM586_RS11155.
- NADPH + H+ + 4-Phospho-L-aspartate => NADP + Phosphate + L-Aspartate4-semialdehyde in the cytosol. L-Aspartate-4-semialdehyde:NADP+ oxidoreductase (phosphorylating) (EC 1.2.1.11), encoded by AM586_RS21210.
- NAD + L-Homoserine <=> NADH + H+ + L-Aspartate4-semialdehyde in the cytosol. L-Homoserine:NAD+ oxidoreductase (EC 1.1.1.3), encoded by AM586_RS21035.
- NADP + L-Homoserine <=> NADPH + H+ + L-Aspartate4-semialdehyde in the cytosol. L-Homoserine:NADP+ oxidoreductase (EC 1.1.1.3), encoded by AM586_RS21035.
- ATP + Glycerate <=> ADP + H+ + 3-Phosphoglycerate in the cytosol. ATP:(R)-glycerate 3-phosphotransferase (EC 2.7.1.31), encoded by (AM586_RS12110 and AM586_RS14120 and AM586_RS23275) or (AM586_RS09330 and AM586_RS13415).
- NAD + 3-Phosphoglycerate <=> NADH + H+ + 3-Phosphonooxypyruvate in the cytosol. 3-Phospho-D-glycerate:NAD+ 2-oxidoreductase (EC 1.1.1.95), encoded by AM586_RS07075 and AM586_RS09945 and AM586_RS00810 and AM586_RS07290 and AM586_RS11460 and AM586_RS00210 and AM586_RS12125 and AM586_RS26445.
- 2-Oxoglutarate + phosphoserine <=> L-Glutamate + 3-Phosphonooxypyruvate in the cytosol. 3-Phosphoserine:2-oxoglutarate aminotransferase (EC 2.6.1.52), encoded by AM586_RS08290.
- ATP + L-Homoserine <=> ADP + H+ + O-Phospho-L-homoserine in the cytosol. ATP:L-homoserine O-phosphotransferase (EC 2.7.1.39), encoded by AM586_RS05205.
- H2O + O-Phospho-L-homoserine => Phosphate + L-Threonine in the cytosol. O-phospho-L-homoserine phosphate-lyase (adding water;L-threonine-forming) (EC 4.2.3.1, 4.2.99.2), encoded by AM586_RS14320.
- L-Threonine => NH3 + 2-Oxobutyrate in the cytosol. L-threonine ammonia-lyase (2-oxobutanoate-forming) (EC 4.3.1.19), encoded by AM586_RS03580.
- NAD + L-Threonine <=> NADH + H+ + L-2-Amino-acetoacetate in the cytosol. L-Threonine:NAD+ oxidoreductase (EC 1.1.1.103), encoded by AM586_RS14310.
- Acetyl-CoA + Glycine <=> CoA + L-2-Amino-acetoacetate in the cytosol. Acetyl-CoA:glycine C-acetyltransferase (EC 2.3.1.29), encoded by AM586_RS14305.
- L-Threonine <=> Glycine + Acetaldehyde in the cytosol. L-threonine acetaldehyde-lyase (glycine-forming) (EC 4.1.2.5), encoded by AM586_RS20170 and AM586_RS13720.
- H2O + Glycine + 5-10-Methylenetetrahydrofolate <=> L-Serine + Tetrahydrofolate in the cytosol. 5,10-Methylenetetrahydrofolate:glycine hydroxymethyltransferase (EC 2.1.2.1), encoded by AM586_RS09380.
- L-Serine => NH3 + Pyruvate in the cytosol. L-serine ammonia-lyase (EC 4.2.1.13, 4.3.1.17, 4.3.1.19), encoded by AM586_RS14315.
- L-Serine + Indoleglycerol phosphate => H2O + L-Tryptophan + Glyceraldehyde3-phosphate in the cytosol. L-serine hydro-lyase [adding 1-C-(indol-3-yl)glycerol 3-phosphate; L-tryptophan and glyceraldehyde-3-phosphate-forming] (EC 4.2.1.20), encoded by AM586_RS21190 and AM586_RS21185.
- Tetrahydrofolate + S-Aminomethyldihydrolipoylprotein => NH3 + 5-10-Methylenetetrahydrofolate + Dihydrolipolprotein in the cytosol. S-aminomethyldihydrolipoylprotein:(6S)-tetrahydrofolate aminomethyltransferase (ammonia-forming) (EC 2.1.2.10), encoded by AM586_RS17720 and AM586_RS17725.
- NAD + Dihydrolipolprotein <=> NADH + H+ + Lipoylprotein in the cytosol. dihydrolipoylprotein:NAD+ oxidoreductase (EC 1.8.1.4), encoded by AM586_RS00350 or (AM586_RS17730 and AM586_RS17725) or AM586_RS17725.
- Glycine + H+ + Lipoylprotein => CO2 + S-Aminomethyldihydrolipoylprotein in the cytosol. glycine:lipoylprotein oxidoreductase (decarboxylating and acceptor-aminomethylating) (EC 1.4.4.2), encoded by AM586_RS17730.
- H2O + phosphoserine => Phosphate + L-Serine in the cytosol. O-phospho-L-serine phosphohydrolase (EC 3.1.3.3), encoded by AM586_RS13505 and AM586_RS25455.
- H2O + Cystathionine => NH3 + L-Cysteine + 2-Oxobutyrate in the cytosol. L-cystathionine cysteine-lyase (deaminating; 2-oxobutanoate-forming) (EC 4.4.1.1), encoded by AM586_RS08935.
- NAD + Choline <=> NADH + H+ + Betaine aldehyde in the cytosol. choline dehydrogenase (EC 1.1.1.1), encoded by AM586_RS01160.

Genes: AM586_RS14315, AM586_RS00350, AM586_RS17730, AM586_RS17725, AM586_RS11155, AM586_RS12110, AM586_RS14120, AM586_RS23275, AM586_RS09330, AM586_RS13415, AM586_RS09380, AM586_RS21035, AM586_RS21210, AM586_RS03580, AM586_RS05205, AM586_RS13505, AM586_RS25455, AM586_RS14320, AM586_RS07075, AM586_RS09945, AM586_RS00810, AM586_RS07290, AM586_RS11460, AM586_RS00210, AM586_RS12125, AM586_RS26445, AM586_RS17720, AM586_RS14310, AM586_RS08935, AM586_RS20170, AM586_RS13720, AM586_RS01160, AM586_RS21190, AM586_RS21185, AM586_RS14305, AM586_RS08290

Subsystem: Glycine, serine and threonine metabolism